Unconfirmed_Organism:_Acetitomaculum_ruminis_DSM_5522_SEED_model (opencobra/COBRA.papers): Riboflavin metabolism
Organism: Acetitomaculum ruminis DSM 5522
8 reactions and 5 genes.
The model file names no subsystems; reactions are grouped by the subsystem or pathway that their identifiers have in BiGG, VMH, KEGG or MetaCyc, so a group may be only a fragment of its pathway.

reaction | equation | compartment | EC | gene rule | PMID
D ribulose 5 phosphate formate lyase L 3 4 dihydroxybutan 2 one 4 phosphate forming | D-Ribulose5-phosphate → Formate + H+ + 3-4-dihydroxy-2-butanone4-phosphate | cytosol_0 | 4.1.99.12 | BM153_RS06595 and BM153_RS06595 | -
5 amino 6 D ribitylaminouracil butanedionetransferase | 4--1-D-Ribitylamino-5-aminouracil + 3-4-dihydroxy-2-butanone4-phosphate ⇌ 2 H2O + Phosphate + H+ + 6-7-Dimethyl-8--1-D-ribityllumazine | cytosol_0 | 2.5.1.78 | BM153_RS06600 | -
6 7 Dimethyl 8 1 D ribityllumazine 6 7 dimethyl 8 1 D ribityllumazine 2 3 butanediyltransferase | H+ + 2 6-7-Dimethyl-8--1-D-ribityllumazine → Riboflavin + 4--1-D-Ribitylamino-5-aminouracil | cytosol_0 | 2.5.1.9 | BM153_RS06590 | -
ATP:riboflavin 5'-phosphotransferase | ATP + Riboflavin ⇌ ADP + FMN + H+ | cytosol_0 | 2.7.1.26 | BM153_RS06215 and BM153_RS06215 | -
ATP:FMN adenylyltransferase | ATP + FMN → PPi + FAD | cytosol_0 | 2.7.7.2 | BM153_RS06215 and BM153_RS06215 | -
GTP 7 8 8 9 dihydrolase diphosphate forming | 3 H2O + GTP → PPi + Formate + 3 H+ + 2,5-Diamino-6-(5'-phosphoribosylamino)-4-pyrimidineone | cytosol_0 | 3.5.4.25 | BM153_RS06595 | -
2 5 Diamino 6 hydroxy 4 5 phosphoribosylamino pyrimidine 2 aminohydrolase | H2O + H+ + 2,5-Diamino-6-(5'-phosphoribosylamino)-4-pyrimidineone → NH3 + 5-Amino-6--5-phosphoribosylaminouracil | cytosol_0 | 3.5.4.26 | BM153_RS06585 and BM153_RS06585 | -
5-amino-6-(5-phosphoribitylamino)uracil:NADP+ 1'-oxidoreductase | NADP + 5-Amino-6--5-phosphoribitylaminouracil ⇌ NADPH + H+ + 5-Amino-6--5-phosphoribosylaminouracil | cytosol_0 | 1.1.1.193 | BM153_RS06585 | -

Genes: BM153_RS06595, BM153_RS06215, BM153_RS06600, BM153_RS06590, BM153_RS06585